352_or_mb1_mdr_rdr_dp_mb2_lib_bz_fix (JorgeAEP/JorgeEspejel_MasterThesis): Alternate Carbon and Nitrogen source, Nucleotide Metabolism
Organism: an organism or community that the file does not name
4 reactions and 2 genes.
The model file names no subsystems; reactions are grouped by the subsystem or pathway that their identifiers have in BiGG, VMH, KEGG or MetaCyc, so a group may be only a fragment of its pathway.

1. Beta ureidopropionase (BUP)
   3-Ureidoisobutyrate + H2O + 2 H+ => L-3-Amino-isobutanoate + CO2 + Ammonium  (cytosol)

2. Urate oxidase (URO_c), EC 1.7.3.3
   H2O + O2 + Urate => 5-Hydroxyisourate + Hydrogen peroxide + H+  (cytosol)

3. Hydroxyisourate hydrolase (HIUH_c), EC 3.5.2.17
   5-Hydroxyisourate + H2O <=> 5-Hydroxy-2-oxo-4-ureido-2,5-dihydro-1H-imidazole-5-carboxylate  (cytosol)
   Genes: HDIOOA_04294

4. 5-Hydroxy-2-oxo-4-ureido-2,5-dihydro-1H-imidazole-5-carboxylate decarboxylase, spontaneous (5HPUDICDC_c)
   5-Hydroxy-2-oxo-4-ureido-2,5-dihydro-1H-imidazole-5-carboxylate + H+ => Allantoin + CO2  (cytosol)
   Genes: HDIOOA_04291